Threonine and Lysine Metabolism in an organism or community that the file does not name
Subsystem of SRR9275144.asm1 (Gibbons-Lab/2021_microbiome_course_data), a genome-scale metabolic model of an organism or community that the file does not name. It holds 16 reactions and 19 genes.
The model file names no subsystems; reactions are grouped by the subsystem or pathway that their identifiers have in BiGG, VMH, KEGG or MetaCyc, so a group may be only a fragment of its pathway.

1. Aminopropanol dehydrogenase reversible (APPLDHr), EC 1.1.1.75, 2.3.1.37
   Aminoacetone + H+ + NADH ⇌ 1-Aminopropan-2-ol + NAD+  (cytosol)

2. Aspartate kinase (ASPK), EC 2.7.2.4
   L-Aspartate + ATP ⇌ 4-Phospho-L-aspartate + ADP  (cytosol)
   Genes: k141_50_165 or k141_73_37

3. Aspartate-semialdehyde dehydrogenase (ASAD), EC 1.2.1.11
   L-Aspartate 4-semialdehyde + NADP+ + Phosphate ⇌ 4-Phospho-L-aspartate + H+ + NADPH  (cytosol)
   Genes: k141_72_51

4. L-allo-threonine dehydrogenase (ATHRDHr), EC 1.1.1.381
   L-Allo-threonine + NADP+ ⇌ L-2-Amino-3-oxobutanoate + H+ + NADPH  (cytosol)
   Genes: k141_96_18

5. Homoserine dehydrogenase (NADPH) (HSDy), EC 1.1.1.3
   L-Homoserine + NADP+ ⇌ L-Aspartate 4-semialdehyde + H+ + NADPH  (cytosol)
   Genes: k141_73_37

6. Dihydrodipicolinate synthase (DHDPS)
   L-Aspartate 4-semialdehyde + Pyruvate → 2,3-Dihydrodipicolinate + 2 H2O + H+  (cytosol)
   Genes: k141_23_75

7. Dihydrodipicolinate reductase (NADPH) (DHDPRy), EC 1.3.1.26
   2,3-Dihydrodipicolinate + H+ + NADPH → NADP+ + 2,3,4,5-Tetrahydrodipicolinate  (cytosol)
   Genes: k141_26_75

8. Tetrahydrodipicolinate succinylase (THDPS), EC 2.3.1.117
   H2O + Succinyl-CoA + 2,3,4,5-Tetrahydrodipicolinate → CoA + N-Succinyl-2-L-amino-6-oxoheptanedioate  (cytosol)

9. Succinyldiaminopimelate transaminase (SDPTA), EC 2.6.1.17
   2-Oxoglutarate + N-Succinyl-LL-2,6-diaminoheptanedioate ⇌ L-Glutamate + N-Succinyl-2-L-amino-6-oxoheptanedioate  (cytosol)
   Genes: k141_118_32 or k141_13_21 or k141_23_13 or k141_73_49 or k141_83_19

10. Succinyl-diaminopimelate desuccinylase (SDPDS), EC 3.5.1.18
   H2O + N-Succinyl-LL-2,6-diaminoheptanedioate → LL-2,6-Diaminoheptanedioate + Succinate  (cytosol)
   Genes: k141_107_73

11. Diaminopimelate epimerase (DAPE), EC 5.1.1.7
   LL-2,6-Diaminoheptanedioate ⇌ Meso-2,6-Diaminoheptanedioate  (cytosol)
   Genes: k141_50_8

12. Diaminopimelate decarboxylase (DAPDC), EC 4.1.1.20
   Meso-2,6-Diaminoheptanedioate + H+ → CO2 + L-Lysine  (cytosol)
   Genes: k141_15_79 or k141_50_164

13. Lysine decarboxylase (LYSDC), EC 4.1.1.18
   H+ + L-Lysine → 1,5-Diaminopentane + CO2  (cytosol)
   Genes: k141_26_6

14. L-allo-Threonine Aldolase (THRA2)
   L-Allo-threonine → Acetaldehyde + Glycine  (cytosol)
   Genes: k141_23_113 or k141_35_83

15. Threonine synthase (THRS), EC 4.2.3.1
   H2O + O-Phospho-L-homoserine → Phosphate + L-Threonine  (cytosol)
   Genes: k141_73_39

16. Threonine aldolase (THRA), EC 4.1.2.48, 4.1.2.5
   L-Threonine → Acetaldehyde + Glycine  (cytosol)
   Genes: k141_23_113 or k141_35_83